EMBL GEMs Bradyrhizobium elkanii WSM2783: Citric Acid Cycle
Organism: Bradyrhizobium elkanii WSM2783
13 reactions and 18 genes.
The model file names no subsystems; reactions are grouped by the subsystem or pathway that their identifiers have in BiGG, VMH, KEGG or MetaCyc, so a group may be only a fragment of its pathway.

- CoA + S Succinyldihydrolipoamide => Succinyl-CoA + Dihydrolipoamide in the cytosol. Oxoglutarate dehydrogenase (dihydrolipoamide S-succinyltransferase) (EC 2.3.1.61), encoded by WP_028166242.1.
- ATP + CoA + Succinate <=> ADP + Phosphate + Succinyl-CoA in the cytosol. Succinyl-CoA synthetase (ADP-forming) (EC 6.2.1.5), encoded by WP_028166238.1 and WP_028166240.1.
- Fumarate + H2O <=> L-Malate in the cytosol. Fumarase (EC 4.2.1.2), encoded by WP_028161786.1 or WP_028162144.1 or WP_028163535.1.
- L-Malate + NAD+ <=> H+ + NADH + Oxaloacetate in the cytosol. Malate dehydrogenase (EC 1.1.1.37), encoded by WP_028164729.1 or WP_028166237.1 or WP_028168721.1.
- Acetyl-CoA + H2O + Oxaloacetate => Citrate + CoA + H+ in the cytosol. Citrate synthase (EC 2.3.3.3), encoded by WP_028162745.1 or WP_028164229.1 or WP_028164230.1.
- Citrate <=> Isocitrate in the cytosol. Aconitase (EC 4.2.1.3), encoded by WP_028166227.1.
- Cis-Aconitate + H2O <=> Isocitrate in the cytosol. Aconitase (half-reaction B, Isocitrate hydro-lyase) (EC 4.2.1.3), encoded by WP_028166227.1.
- Isocitrate + NADP+ <=> 2-Oxoglutarate + CO2 + NADPH in the cytosol. Isocitrate dehydrogenase (NADP) (EC 1.1.1.42), encoded by WP_028166370.1.
- 2-Oxoglutarate + CoA + NAD+ => CO2 + NADH + Succinyl-CoA in the cytosol. 2-Oxogluterate dehydrogenase (EC 2.3.1.61), encoded by WP_028166241.1 and WP_028166242.1 and WP_028166477.1.
- Citrate <=> Cis-Aconitate + H2O in the cytosol. Aconitase (half-reaction A, Citrate hydro-lyase) (EC 4.2.1.3), encoded by WP_028166227.1.
- L-Malate + Ubiquinone-8 => Oxaloacetate + Ubiquinol-8 in the cytosol. Malate dehydrogenase (ubiquinone 8 as acceptor), encoded by WP_028162146.1.
- L-Malate + Menaquinone 8 => Menaquinol 8 + Oxaloacetate in the cytosol. Malate dehydrogenase (menaquinone 8 as acceptor), encoded by WP_028162146.1.
- FADH2 + Fumarate => FAD + Succinate in the cytosol. Succinate dehydrogenase (EC 1.3.5.1), encoded by WP_028165266.1.

Genes: WP_028166227.1, WP_028166242.1, WP_028166241.1, WP_028166477.1, WP_028162745.1, WP_028164229.1, WP_028164230.1, WP_028161786.1, WP_028162144.1, WP_028163535.1, WP_028166370.1, WP_028164729.1, WP_028166237.1, WP_028168721.1, WP_028162146.1, WP_028165266.1, WP_028166238.1, WP_028166240.1